Cardiolipin Biosynthesis CL(i-12:0/i-16:0/i-16:0/a-21:0) (SMP0052538, PW053446)

Organism: Homo sapiens
Category: Disease

Description:
Cardiolipin (CL) is an important component of the inner mitochondrial membrane where it constitutes about 20% of the total lipid composition. It is essential for the optimal function of numerous enzymes that are involved in mitochondrial energy metabolism. (Wikipedia) Cardiolipin biosynthesis occurs mainly in the mitochondria, but there also exists an alternative synthesis route for CDP-diacylglycerol that takes place in the endoplasmic reticulum. This second route may supplement this pathway. All membrane-localized enzymes are coloured dark green in the image. First, dihydroxyacetone phosphate (or glycerone phosphate) from glycolysis is used by the cytosolic enzyme glycerol-3-phosphate dehydrogenase [NAD(+)] to synthesize sn-glycerol 3-phosphate. Second, the mitochondrial outer membrane enzyme glycerol-3-phosphate acyltransferase esterifies an acyl-group to the sn-1 position of sn-glycerol 3-phosphate to form 1-acyl-sn-glycerol 3-phosphate (lysophosphatidic acid or LPA). Third, the enzyme 1-acyl-sn-glycerol-3-phosphate acyltransferase converts LPA into phosphatidic acid (PA or 1,2-diacyl-sn-glycerol 3-phosphate) by esterifying an acyl-group to the sn-2 position of the glycerol backbone. PA is then transferred to the inner mitochondrial membrane to continue cardiolipin synthesis. Fourth, magnesium-dependent phosphatidate cytidylyltransferase catalyzes the conversion of PA into CDP-diacylglycerol. Fifth, CDP-diacylglycerol--glycerol-3-phosphate 3-phosphatidyltransferase synthesizes phosphatidylglycerophosphate (PGP). Sixth, phosphatidylglycerophosphatase and protein-tyrosine phosphatase dephosphorylates PGP to form phosphatidylglycerol (PG). Last, cardiolipin synthase catalyzes the synthesis of cardiolipin by transferring a phosphatidyl group from a second CDP-diacylglycerol to PG. It requires a divalent metal cation cofactor. Newly synthesized cardiolipins undergo remodeling, a process carried out by the enzyme tafazzin. A mutated tafazzin gene disrupts this post-synthetic remodeling and causes Barth syndrome (BTHS), an X-linked human disease (PMID: 16973164). BTHS patients seem to lack acyl specificity and consequently, many potential cardiolipin species can exist (PMID: 16226238).

Proteins:
Phosphatidate cytidylyltransferase 2 (CDS2, O95674); Cardiolipin synthase (CRLS1, Q9UJA2); CDP-diacylglycerol--glycerol-3-phosphate 3-phosphatidyltransferase, mitochondrial (PGS1, Q32NB8); Glycerol-3-phosphate acyltransferase 1, mitochondrial (GPAM, Q9HCL2); Glycerol-3-phosphate dehydrogenase [NAD(+)], cytoplasmic (GPD1, P21695); Phosphatidylglycerophosphatase and protein-tyrosine phosphatase 1 (PTPMT1, Q8WUK0); 1-acyl-sn-glycerol-3-phosphate acyltransferase epsilon (AGPAT5, Q9NUQ2)

Metabolites:
CDP-DG(i-12:0/i-16:0); CDP-DG(i-16:0/a-21:0); CL(i-12:0/i-16:0/i-16:0/a-21:0); Coenzyme A; Cytidine monophosphate; Cytidine triphosphate; Dihydroxyacetone phosphate; Glycerol 3-phosphate; Hydrogen Ion; Isododecanoyl-CoA; Isohexadecanoyl-CoA; LPA(i-12:0/0:0); NAD; NADH; PA(i-12:0/i-16:0); PG(i-12:0/i-16:0); PGP(i-12:0/i-16:0); Phosphate; Pyrophosphate; Water

Reactions and transport:
1. NADH + Dihydroxyacetone phosphate + Hydrogen Ion => NAD + Glycerol 3-phosphate; enzyme: Glycerol-3-phosphate dehydrogenase [NAD(+)], cytoplasmic (GPD1)
2. Isododecanoyl-CoA + Glycerol 3-phosphate => Coenzyme A + LPA(i-12:0/0:0); enzyme: Glycerol-3-phosphate acyltransferase 1, mitochondrial (GPAM)
3. LPA(i-12:0/0:0) + Isohexadecanoyl-CoA => Coenzyme A + PA(i-12:0/i-16:0); enzyme: 1-acyl-sn-glycerol-3-phosphate acyltransferase epsilon (AGPAT5)
4. Cytidine triphosphate + PA(i-12:0/i-16:0) => CDP-DG(i-12:0/i-16:0) + Pyrophosphate; enzyme: Phosphatidate cytidylyltransferase 2 (CDS2); EC 2.7.7.41
5. CDP-DG(i-12:0/i-16:0) + Glycerol 3-phosphate => Cytidine monophosphate + PGP(i-12:0/i-16:0); enzyme: CDP-diacylglycerol--glycerol-3-phosphate 3-phosphatidyltransferase, mitochondrial (PGS1); EC 2.7.8.5
6. Water + PGP(i-12:0/i-16:0) => PG(i-12:0/i-16:0) + Phosphate; enzyme: Phosphatidylglycerophosphatase and protein-tyrosine phosphatase 1 (PTPMT1)
7. CDP-DG(i-16:0/a-21:0) + PG(i-12:0/i-16:0) => Cytidine monophosphate + CL(i-12:0/i-16:0/i-16:0/a-21:0); enzyme: Cardiolipin synthase (CRLS1)

Linked pathways:
Glycolysis via Dihydroxyacetone phosphate

References:
PMID 16678169, PMID 21173190, PMID 22409430, PMID 18238778, PMID 16460752, PMID 24549054, PMID 7772607, PMID 14702039, PMID 17974005